Glyoxylate and dicarboxylate metabolism in an organism or community that the file does not name
Subsystem of Oscillatoria_nigro-viridis_PCC_7112_net_KBase_model (jackmeersman/ComputationalBiologyResearch), a genome-scale metabolic model of an organism or community that the file does not name. It holds 10 reactions and 11 genes.
The model file names no subsystems; reactions are grouped by the subsystem or pathway that their identifiers have in BiGG, VMH, KEGG or MetaCyc, so a group may be only a fragment of its pathway.

- 2 H2O2 -> 2 H2O + O2 in the cytosol_0. hydrogen-peroxide:hydrogen-peroxide oxidoreductase (EC 1.11.1.21, 1.11.1.6), encoded by ((kb|g.26006.CDS.5434 or kb|g.26006.CDS.7779)) or ((kb|g.26006.CDS.5434 or kb|g.26006.CDS.7779)).
- ATP + CoA + Oxalate <-> PPi + AMP + Oxalyl-CoA in the cytosol_0. Oxalate:CoA ligase (AMP-forming) (EC 6.2.1.8), encoded by kb|g.26006.CDS.7080.
- 4-Hydroxy-2-oxoglutarate <-> Pyruvate + Glyoxalate in the cytosol_0. 4 hydroxy 2 oxoglutarate glyoxylate lyase pyruvate forming (EC 4.1.3.16, 4.1.3.42), encoded by ((kb|g.26006.CDS.4966) and (kb|g.26006.CDS.4966)) or ((kb|g.26006.CDS.4966)).
- CO2 + 2-Hydroxy-3-oxoadipate <-> 2-Oxoglutarate + Glyoxalate + H+ in the cytosol_0. 2 oxoglutarate glyoxylate succinaldehydetransferase decarboxylating (EC 2.2.1.5), encoded by kb|g.26006.CDS.6412.
- 2 L-Glutamate + 2 Oxidizedferredoxin <-> 2-Oxoglutarate + L-Glutamine + 2 H+ + 2 Reducedferredoxin in the cytosol_0. L-Glutamate:ferredoxin oxidoreductase (transaminating) (EC 1.4.7.1), encoded by kb|g.26006.CDS.3525.
- H2O + 10-Formyltetrahydrofolate -> Formate + H+ + Tetrahydrofolate in the cytosol_0. 10-Formyltetrahydrofolate amidohydrolase (EC 3.5.1.10), encoded by kb|g.26006.CDS.4917.
- NAD + Formate -> NADH + CO2 in the cytosol_0. Formate:NAD+ oxidoreductase (EC 1.17.1.9, 1.2.1.2), encoded by kb|g.26006.CDS.6391.
- NAD + Glycine + Tetrahydrofolate <-> NADH + CO2 + NH3 + 5-10-Methylenetetrahydrofolate in the cytosol_0. glycine synthase (EC 1.4.4.2, 1.8.1.4, 2.1.2.10), encoded by kb|g.26006.CDS.5535.
- H2O + 2-Phosphoglycolate -> Phosphate + Glycolate in the cytosol_0. 2-Phosphoglycolate phosphohydrolase (EC 3.1.3.18), encoded by kb|g.26006.CDS.4297.
- O2 + Glycolate -> H2O2 + Glyoxalate in the cytosol_0. Glycolate oxygen 2 oxidoreductase (EC 1.1.3.15), encoded by kb|g.26006.CDS.5547.